P. distasonis H1 (complicatedZ/CGP): Valine, leucine and isoleucine degradation
Organism: an organism or community that the file does not name
6 reactions and 7 genes.
The model file names no subsystems; reactions are grouped by the subsystem or pathway that their identifiers have in BiGG, VMH, KEGG or MetaCyc, so a group may be only a fragment of its pathway.

1. Propanoyl-CoA:carbon-dioxide ligase (ADP-forming) (rxn01355_c0), EC 6.4.1.3
   ATP + Propionyl-CoA + H2CO3 => ADP + Phosphate + H+ + D-methylmalonyl-CoA  (cytosol)
   Genes: BHIDAHBG_00803 or BHIDAHBG_01499 or BHIDAHBG_01498

2. Methylmalonyl-CoA epimerase (rxn01996_c0), EC 5.1.99.1
   L-methylmalonyl-CoA <=> D-methylmalonyl-CoA  (cytosol)
   Genes: BHIDAHBG_01405

3. L-Isoleucine:2-oxoglutarate aminotransferase (rxn01575_c0), EC 2.6.1.42
   2-Oxoglutarate + L-Isoleucine <=> L-Glutamate + 3MOP  (cytosol)
   Genes: BHIDAHBG_01163

4. L-Valine:2-oxoglutarate aminotransferase (rxn00903_c0), EC 2.6.1.42, 2.6.1.6
   2-Oxoglutarate + L-Valine <=> L-Glutamate + 3-Methyl-2-oxobutanoate  (cytosol)
   Genes: BHIDAHBG_01163

5. L-Leucine:2-oxoglutarate aminotransferase (rxn00806_c0), EC 2.6.1.42, 2.6.1.6, 2.6.1.67
   2-Oxoglutarate + L-Leucine <=> L-Glutamate + 4MOP  (cytosol)
   Genes: BHIDAHBG_01163

6. (R)-Methylmalonyl-CoA CoA-carbonylmutase (rxn00602_c0), EC 5.4.99.2
   L-methylmalonyl-CoA <=> Succinyl-CoA  (cytosol)
   Genes: BHIDAHBG_02734 or BHIDAHBG_02735